1290428.3 (emmamglass/Bacterial_Pathogens_GENRE_Database): Metabolism of xenobiotics by cytochrome P450
Organism: Rickettsia prowazekii str. Breinl
19 reactions and 1 gene.
The model file names no subsystems; reactions are grouped by the subsystem or pathway that their identifiers have in BiGG, VMH, KEGG or MetaCyc, so a group may be only a fragment of its pathway.
Identifiers like rpr:RP490 are KEGG genes, often of other species, which seem to stand in for this genome's matching genes.

reaction | equation | compartment | EC | gene rule | PMID
glutathione-S-transferase | 2,3-Epoxyaflatoxin B1 + GSH <=> Aflatoxin B1exo-8,9-epoxide-GSH | cytosol | 2.5.1.18 | rpr:RP490 | -
1,1-Dichloroethylene-Epoxide:Glutathione S-(Chloroepoxyethyl)Transferase [2-(S-Glutathionyl)Acetyl-Chloride-Forming] | 2,2-Dichlorooxirane + GSH <=> 2-(S-Glutathionyl)acetyl chloride + Cl- + H+ | cytosol | 2.5.1.18 | rpr:RP490 | -
Trichloroethene:Glutathione S-(1,2-Dichlorovinyl)Transferase | TCE + GSH <=> DCVG + H+ + Cl- | cytosol | 2.5.1.18 | rpr:RP490 | -
2-(S-Glutathionyl)Acetyl-Chloride:Glutathione 2-(S-Glutathionyl)Acetyltransferase | GSH + 2-(S-Glutathionyl)acetyl chloride <=> 2-(S-Glutathionyl)acetyl glutathione + H+ + Cl- | cytosol | 2.5.1.18 | rpr:RP490 | -
Chloroacetyl-Chloride:Glutathione S-Chloroacetyltransferase | Chloroacetyl chloride + GSH <=> S-(2-Chloroacetyl)glutathione + H+ + Cl- | cytosol | 2.5.1.18 | rpr:RP490 | -
1-Nitro-5-Hydroxy-6-Glutathionyl-5,6-Dihydronaphthalene Glutathione-Lyase (Epoxide-Forming) | 1-Nitronaphthalene-5,6-oxide + GSH <=> 1-Nitro-5-hydroxy-6-glutathionyl-5,6-dihydronaphthalene | cytosol | 2.5.1.18 | rpr:RP490 | -
1-Nitro-7-Hydroxy-8-Glutathionyl-7,8-Dihydronaphthalene Glutathione-Lyase (Epoxide-Forming) | 1-Nitronaphthalene-7,8-oxide + GSH <=> 1-Nitro-7-hydroxy-8-glutathionyl-7,8-dihydronaphthalene | cytosol | 2.5.1.18 | rpr:RP490 | -
2,3-Dihydro-2-S-Glutathionyl-3-Hydroxy Bromobenzene Glutathione-Lyase (Epoxide-Forming) | Bromobenzene-2,3-oxide + GSH <=> 2,3-Dihydro-2-S-glutathionyl-3-hydroxy bromobenzene | cytosol | 2.5.1.18 | rpr:RP490 | -
7,8-dihydro-7-hydroxy-8-S-glutathionyl-benzo[a]pyrene hydrolase | Benzo[a]pyrene-cis-7,8-dihydrodiol + GSH <=> 7,8-Dihydro-7-hydroxy-8-S-glutathionyl-benzo[a]pyrene + H2O | cytosol | 2.5.1.18 | rpr:RP490 | -
(1S)-Hydroxy-(2S)-Glutathionyl-1,2-Dihydronaphthalene Glutathione-Lyase (Epoxide-Forming) | (1S,2R)-Naphthalene epoxide + GSH <=> (1S)-Hydroxy-(2S)-glutathionyl-1,2-dihydronaphthalene | cytosol | 2.5.1.18 | rpr:RP490 | -
S-(2,2-Dichloro-1-Hydroxy)Ethyl-Glutathione 2,2-Dichloroacetaldehyde-Lyase (Glutathione-Forming) | 2,2-Dichloroacetaldehyde + GSH <=> S-(2,2-Dichloro-1-hydroxy)ethyl glutathione | cytosol | 2.5.1.18 | rpr:RP490 | -
4,5-Dihydro-4-Hydroxy-5-S-Glutathionyl-Benzo[A]Pyrene Glutathione-Lyase (Epoxide-Forming) | Benzo[a]pyrene-4,5-oxide + GSH <=> 4,5-Dihydro-4-hydroxy-5-S-glutathionyl-benzo[a]pyrene | cytosol | 2.5.1.18 | rpr:RP490 | -
2-Bromoacetaldehyde:Glutathione S-(Formylmethyl)Transferase | 2-Bromoacetaldehyde + GSH <=> HBr + S-(Formylmethyl)glutathione + H+ | cytosol | 2.5.1.18 | rpr:RP490 | -
1,2-Dibromoethane:Glutathione Ethylenetransferase | 1,2-Dibromoethane + GSH <=> Glutathione episulfonium ion + H+ + 2 HBr | cytosol | 2.5.1.18 | rpr:RP490 | -
(1R)-Glutathionyl-(2R)-Hydroxy-1,2-Dihydronaphthalene Glutathione-Lyase (Epoxide-Forming) | GSH + (1S,2R)-Naphthalene epoxide <=> (1R)-Glutathionyl-(2R)-hydroxy-1,2-dihydronaphthalene | cytosol | 2.5.1.18 | rpr:RP490 | -
3,4-Dihydro-3-Hydroxy-4-S-Glutathionyl Bromobenzene Glutathione-Lyase (Epoxide-Forming) | Bromobenzene-3,4-oxide + GSH <=> 3,4-Dihydro-3-hydroxy-4-S-glutathionyl bromobenzene | cytosol | 2.5.1.18 | rpr:RP490 | -
1-Nitro-5-Glutathionyl-6-Hydroxy-5,6-Dihydronaphthalene Glutathione-Lyase (Epoxide-Forming) | GSH + 1-Nitronaphthalene-5,6-oxide <=> 1-Nitro-5-glutathionyl-6-hydroxy-5,6-dihydronaphthalene | cytosol | 2.5.1.18 | rpr:RP490 | -
(1R)-Hydroxy-(2R)-Glutathionyl-1,2-Dihydronaphthalene Glutathione-Lyase (Epoxide-Forming) | (1R,2S)-Naphthalene epoxide + GSH <=> (1R)-Hydroxy-(2R)-glutathionyl-1,2-dihydronaphthalene | cytosol | 2.5.1.18 | rpr:RP490 | -
1-Nitro-7-Glutathionyl-8-Hydroxy-7,8-Dihydronaphthalene Glutathione-Lyase (Epoxide-Forming) | GSH + 1-Nitronaphthalene-7,8-oxide <=> 1-Nitro-7-glutathionyl-8-hydroxy-7,8-dihydronaphthalene | cytosol | 2.5.1.18 | rpr:RP490 | -